oleate biosynthesis IV (anaerobic) in an organism or community that the file does not name
Subsystem of 382_genome (pavan-kumar-s/community_modelling), a genome-scale metabolic model of an organism or community that the file does not name. It holds 57 reactions and 11 genes.

reaction | equation | compartment | EC | gene rule | PMID
Dodecanoyl-[acyl-carrier protein]:malonyl-CoA C-acyltransferase(decarboxylating, oxoacyl- and enoyl-reducing) | H+ + NADH + (2E)-Dodecenoyl-[acp] → NAD + Dodecanoyl-ACP | cytosol | 2.3.1.86 | NODE_1_369356_367674 or NODE_1_1658384_1660060 or NODE_1_271583_273154 or NODE_1_3325084_3323534 or NODE_2_508170_507394 | -
dodecanoyl-[acyl-carrier-protein]:malonyl-[acyl-carrier-protein] C-acyltransferase (decarboxylating) | H+ + Dodecanoyl-ACP + Malonyl-acyl-carrierprotein- → CO2 + 3-oxotetradecanoyl-acp + ACP | cytosol | 2.3.1.180 | NODE_1_369356_367674 or NODE_1_1658384_1660060 or NODE_1_271583_273154 or NODE_1_3325084_3323534 or NODE_1_985295_984135 or NODE_2_256903_257853 or NODE_2_260083_261321 | -
(3R)-3-Hydroxytetradecanoyl-[acyl-carrier-protein]:NADP+ oxidoreductase | NADP + HMA ⇌ H+ + NADPH + 3-oxotetradecanoyl-acp | cytosol | 2.3.1.86 | NODE_1_369356_367674 or NODE_1_1658384_1660060 or NODE_1_271583_273154 or NODE_1_3325084_3323534 or NODE_2_258814_259545 | -
(3R)-3-Hydroxybutanoyl-[acyl-carrier-protein] hydro-lyase | (R)-3-Hydroxybutanoyl-[acyl-carrier protein] → H2O + But-2-enoyl-[acyl-carrier protein] | cytosol | 4.2.1.59, 4.2.1.58, 4.2.1.60, 4.2.1.61 | NODE_1_3491531_3491971 or NODE_2_102143_101628 | -
Butyryl-[acyl-carrier protein]:malonyl-CoA C-acyltransferase(decarboxylating, oxoacyl- and enoyl-reducing) | H+ + NADH + But-2-enoyl-[acyl-carrier protein] → NAD + Butyryl-ACP | cytosol | 2.3.1.86 | NODE_1_369356_367674 or NODE_1_1658384_1660060 or NODE_1_271583_273154 or NODE_1_3325084_3323534 or NODE_2_508170_507394 | -
butyryl-[acyl-carrier protein]:malonyl-[acyl-carrier-protein] C-acyltransferase (decarboxylating) | H+ + Butyryl-ACP + Malonyl-acyl-carrierprotein- → CO2 + 3-Oxohexanoyl-[acp] + ACP | cytosol | 2.3.1.180 | NODE_1_369356_367674 or NODE_1_1658384_1660060 or NODE_1_271583_273154 or NODE_1_3325084_3323534 or NODE_1_985295_984135 or NODE_2_256903_257853 or NODE_2_260083_261321 | -
(3R)-3-Hydroxyhexanoyl-[acyl-carrier-protein]:NADP+ oxidoreductase | NADP + D-3-Hydroxyhexanoyl-[acp] ⇌ H+ + NADPH + 3-Oxohexanoyl-[acp] | cytosol | 2.3.1.86 | NODE_1_369356_367674 or NODE_1_1658384_1660060 or NODE_1_271583_273154 or NODE_1_3325084_3323534 or NODE_2_258814_259545 | -
3-hydroxyacyl-[acyl-carrier-protein] dehydratase (n-C4:0) | (R)-3-Hydroxyacyl-[acyl-carrier protein] ⇌ H2O + But-2-enoyl-[acyl-carrier protein] | cytosol | 4.2.1.59, 4.2.1.58, 4.2.1.60, 4.2.1.61 | NODE_1_3491531_3491971 or NODE_2_102143_101628 | -
(3R)-3-Hydroxybutanoyl-[acyl-carrier-protein] hydro-lyase | D-3-Hydroxyhexanoyl-[acp] ⇌ H2O + (2E)-Hexenoyl-[acp] | cytosol | 2.3.1.86 | NODE_1_369356_367674 or NODE_1_1658384_1660060 or NODE_1_271583_273154 or NODE_1_3325084_3323534 or NODE_1_3491531_3491971 or NODE_2_102143_101628 | -
Hexanoyl-[acyl-carrier protein]:malonyl-CoA C-acyltransferase(decarboxylating, oxoacyl- and enoyl-reducing) | H+ + NADH + (2E)-Hexenoyl-[acp] → NAD + Hexanoyl-ACP | cytosol | 2.3.1.86 | NODE_1_369356_367674 or NODE_1_1658384_1660060 or NODE_1_271583_273154 or NODE_1_3325084_3323534 or NODE_2_508170_507394 | -
hexanoyl-[acyl-carrier protein]:malonyl-[acyl-carrier-protein] C-acyltransferase (decarboxylating) | H+ + Hexanoyl-ACP + Malonyl-acyl-carrierprotein- → CO2 + 3-oxooctanoyl-acp + ACP | cytosol | 2.3.1.180 | NODE_1_369356_367674 or NODE_1_1658384_1660060 or NODE_1_271583_273154 or NODE_1_3325084_3323534 or NODE_1_985295_984135 or NODE_2_256903_257853 or NODE_2_260083_261321 | -
(3R)-3-Hydroxyoctanoyl-[acyl-carrier-protein]:NADP+ oxidoreductase | NADP + (R)-3-Hydroxyoctanoyl-[acyl-carrier protein] ⇌ H+ + NADPH + 3-oxooctanoyl-acp | cytosol | 2.3.1.86 | NODE_1_369356_367674 or NODE_1_1658384_1660060 or NODE_1_271583_273154 or NODE_1_3325084_3323534 or NODE_2_258814_259545 | -
(3R)-3-Hydroxypalmitoyl-[acyl-carrier-protein] hydro-lyase | R-3-hydroxypalmitoyl-acyl-carrierprotein- ⇌ H2O + (2E)-Hexadecenoyl-[acp] | cytosol | 2.3.1.86 | NODE_1_369356_367674 or NODE_1_1658384_1660060 or NODE_1_271583_273154 or NODE_1_3325084_3323534 or NODE_1_3491531_3491971 or NODE_2_102143_101628 | -
Hexadecanoyl-[acyl-carrier protein]:malonyl-CoA C-acyltransferase(decarboxylating, oxoacyl- and enoyl-reducing) | H+ + NADH + (2E)-Hexadecenoyl-[acp] → NAD + hexadecanoyl-acp | cytosol | 2.3.1.86 | NODE_1_369356_367674 or NODE_1_1658384_1660060 or NODE_1_271583_273154 or NODE_1_3325084_3323534 or NODE_2_508170_507394 | -
trans hexadecenoyl-[acp] reductase | H+ + NADH + (2E)-Hexadecenoyl-[acp] → NAD + Palmitoyl-ACP | cytosol | 1.3.1.9 | NODE_2_508170_507394 | -
3-oxoacyl-[acyl-carrier-protein] synthase (n-C18:0) | H+ + Malonyl-acyl-carrierprotein- + Palmitoyl-ACP → CO2 + ACP + 3-Oxooctadecanoyl-[acyl-carrier protein] | cytosol | 2.3.1.179, 2.3.1.41 | NODE_1_985295_984135 or NODE_2_260083_261321 | -
3-oxoacyl-[acyl-carrier-protein] reductase (n-C18:0) | H+ + NADPH + 3-Oxooctadecanoyl-[acyl-carrier protein] ⇌ NADP + R-3-Hydroxyoctadecanoyl-acyl-carrierprotein- | cytosol | 1.1.1.100 | NODE_2_258814_259545 | -
3-hydroxyacyl-[acyl-carrier-protein] dehydratase (n-C18:0) | R-3-Hydroxyoctadecanoyl-acyl-carrierprotein- → H2O + trans-octadec-2-enoyl-[acyl-carrier protein] | cytosol | 4.2.1.59, 4.2.1.58, 4.2.1.60, 4.2.1.61 | NODE_1_3491531_3491971 or NODE_2_102143_101628 | -
(3R)-3-Hydroxybutanoyl-[acyl-carrier-protein] hydro-lyase | (R)-3-Hydroxyoctanoyl-[acyl-carrier protein] → H2O + (2E)-Octenoyl-[acp] | cytosol | 2.3.1.86 | NODE_1_369356_367674 or NODE_1_1658384_1660060 or NODE_1_271583_273154 or NODE_1_3325084_3323534 or NODE_1_3491531_3491971 or NODE_2_102143_101628 | -
Octanoyl-[acyl-carrier protein]:malonyl-CoA C-acyltransferase(decarboxylating, oxoacyl- and enoyl-reducing) | H+ + NADH + (2E)-Octenoyl-[acp] → NAD + Octanoyl-ACP | cytosol | 2.3.1.86 | NODE_1_369356_367674 or NODE_1_1658384_1660060 or NODE_1_271583_273154 or NODE_1_3325084_3323534 or NODE_2_508170_507394 | -
Octanoyl-[acyl-carrier protein]:malonyl-[acyl-carrier-protein] C-acyltransferase (decarboxylating) | H+ + Octanoyl-ACP + Malonyl-acyl-carrierprotein- → CO2 + 3-oxodecanoyl-acp + ACP | cytosol | 2.3.1.180 | NODE_1_369356_367674 or NODE_1_1658384_1660060 or NODE_1_271583_273154 or NODE_1_3325084_3323534 or NODE_1_985295_984135 or NODE_2_256903_257853 or NODE_2_260083_261321 | -
(3R)-3-Hydroxydecanoyl-[acyl-carrier-protein]:NADP+ oxidoreductase | H+ + NADPH + 3-oxodecanoyl-acp → NADP + (R)-3-Hydroxydecanoyl-[acyl-carrier protein] | cytosol | 2.3.1.86 | NODE_1_369356_367674 or NODE_1_1658384_1660060 or NODE_1_271583_273154 or NODE_1_3325084_3323534 or NODE_2_258814_259545 | -
(3R)-3-Hydroxybutanoyl-[acyl-carrier-protein] hydro-lyase | (R)-3-Hydroxydecanoyl-[acyl-carrier protein] ⇌ H2O + (2E)-Decenoyl-[acp] | cytosol | 2.3.1.86 | NODE_1_369356_367674 or NODE_1_1658384_1660060 or NODE_1_271583_273154 or NODE_1_3325084_3323534 or NODE_1_3491531_3491971 or NODE_2_102143_101628 | -
Decanoyl-[acyl-carrier protein]:malonyl-CoA C-acyltransferase(decarboxylating, oxoacyl- and enoyl-reducing) | H+ + NADH + (2E)-Decenoyl-[acp] → NAD + Decanoyl-ACP | cytosol | 2.3.1.86 | NODE_1_369356_367674 or NODE_1_1658384_1660060 or NODE_1_271583_273154 or NODE_1_3325084_3323534 or NODE_2_508170_507394 | -
Decanoyl-[acyl-carrier protein]:malonyl-[acyl-carrier-protein] C-acyltransferase (decarboxylating) | H+ + Decanoyl-ACP + Malonyl-acyl-carrierprotein- → CO2 + 3-oxododecanoyl-acp + ACP | cytosol | 2.3.1.180 | NODE_1_369356_367674 or NODE_1_1658384_1660060 or NODE_1_271583_273154 or NODE_1_3325084_3323534 or NODE_1_985295_984135 or NODE_2_256903_257853 or NODE_2_260083_261321 | -
(3R)-3-Hydroxydodecanoyl-[acyl-carrier-protein]:NADP+ oxidoreductase | NADP + D-3-Hydroxydodecanoyl-[acp] ⇌ H+ + NADPH + 3-oxododecanoyl-acp | cytosol | 2.3.1.86 | NODE_1_369356_367674 or NODE_1_1658384_1660060 or NODE_1_271583_273154 or NODE_1_3325084_3323534 or NODE_2_258814_259545 | -
(3R)-3-Hydroxypalmitoyl-[acyl-carrier-protein] hydro-lyase | HMA ⇌ H2O + (2E)-Tetradecenoyl-[acp] | cytosol | 2.3.1.86 | NODE_1_369356_367674 or NODE_1_1658384_1660060 or NODE_1_271583_273154 or NODE_1_3325084_3323534 or NODE_1_3491531_3491971 or NODE_2_102143_101628 | -
Tetradecanoyl-[acyl-carrier protein]:malonyl-CoA C-acyltransferase(decarboxylating, oxoacyl- and enoyl-reducing) | H+ + NADH + (2E)-Tetradecenoyl-[acp] → NAD + Myristoyl-ACP | cytosol | 2.3.1.86 | NODE_1_369356_367674 or NODE_1_1658384_1660060 or NODE_1_271583_273154 or NODE_1_3325084_3323534 or NODE_2_508170_507394 | -
Tetradecanoyl-[acyl-carrier protein]:malonyl-[acyl-carrier-protein] C-acyltransferase (decarboxylating) | H+ + Myristoyl-ACP + Malonyl-acyl-carrierprotein- → CO2 + 3-oxohexadecanoyl-acp + ACP | cytosol | 2.3.1.180 | NODE_1_369356_367674 or NODE_1_1658384_1660060 or NODE_1_271583_273154 or NODE_1_3325084_3323534 or NODE_1_985295_984135 or NODE_2_256903_257853 or NODE_2_260083_261321 | -
(3R)-3-Hydroxypalmitoyl-[acyl-carrier-protein]:NADP+ oxidoreductase | NADP + R-3-hydroxypalmitoyl-acyl-carrierprotein- ⇌ H+ + NADPH + 3-oxohexadecanoyl-acp | cytosol | 2.3.1.86 | NODE_1_369356_367674 or NODE_1_1658384_1660060 or NODE_1_271583_273154 or NODE_1_3325084_3323534 or NODE_2_258814_259545 | -
(3R)-3-Hydroxybutanoyl-[acyl-carrier protein]:NADP+ oxidoreductase | NADP + (R)-3-Hydroxybutanoyl-[acyl-carrier protein] ⇌ H+ + NADPH + Acetoacetyl-ACP | cytosol | 2.3.1.86 | NODE_1_369356_367674 or NODE_1_1658384_1660060 or NODE_1_271583_273154 or NODE_1_3325084_3323534 or NODE_2_258814_259545 | -
acyl-[acyl-carrier-protein]:NAD+ oxidoreductase | H+ + NADH + trans-2,3-Dehydroacyl-[acyl-carrier protein] → NAD + Acyl-[acyl-carrier protein] | cytosol | 1.3.1.9 | NODE_2_508170_507394 | -
(3R)-3-Hydroxypalmitoyl-[acyl-carrier protein] hydro-lyase | R-3-hydroxypalmitoyl-acyl-carrierprotein- ⇌ H2O + 2-Hexadecenoyl-[acyl-carrier protein] | cytosol | 4.2.1.59, 4.2.1.58, 4.2.1.60, 4.2.1.61 | NODE_1_3491531_3491971 or NODE_2_102143_101628 | -
rxn07579 | H+ + NADH + (2E)-Octadecenoyl-[acp] → NAD + Stearoyl-[acyl-carrier protein] | cytosol | 1.3.1.9 | NODE_2_508170_507394 | -
3-oxoacyl-[acyl-carrier-protein] synthase (n-C12:1) | H+ + Malonyl-acyl-carrierprotein- + cis-dec-3-enoyl-[acyl-carrier protein] → CO2 + ACP + 3-oxo-cis-dodec-5-enoyl-[acyl-carrier protein] | cytosol | 2.3.1.179, 2.3.1.41 | NODE_1_985295_984135 or NODE_2_260083_261321 | -
3-oxoacyl-[acyl-carrier-protein] reductase (n-C12:1) | H+ + NADPH + 3-oxo-cis-dodec-5-enoyl-[acyl-carrier protein] ⇌ NADP + (R)-3-hydroxy-cis-dodec-5-enoyl-[acyl-carrier protein] | cytosol | 1.1.1.100 | NODE_2_258814_259545 | -
3-hydroxyacyl-[acyl-carrier-protein] dehydratase (n-C12:1) | (R)-3-hydroxy-cis-dodec-5-enoyl-[acyl-carrier protein] → H2O + trans-3-cis-5-dodecenoyl-[acyl-carrier protein] | cytosol | 4.2.1.59, 4.2.1.58, 4.2.1.60, 4.2.1.61 | NODE_1_3491531_3491971 or NODE_2_102143_101628 | -
enoyl-[acyl-carrier-protein] reductase (NADH) (n-C12:1) | H+ + NADH + trans-3-cis-5-dodecenoyl-[acyl-carrier protein] ⇌ NAD + cis-dodec-5-enoyl-[acyl-carrier protein] | cytosol | 1.3.1.9 | NODE_2_508170_507394 | -
3-oxoacyl-[acyl-carrier-protein] synthase (n-C14:1) | H+ + Malonyl-acyl-carrierprotein- + cis-dodec-5-enoyl-[acyl-carrier protein] → CO2 + ACP + 3-oxo-cis-myristol-7-eoyl-[acyl-carrier protein] | cytosol | 2.3.1.179, 2.3.1.41 | NODE_1_985295_984135 or NODE_2_260083_261321 | -
3-oxoacyl-[acyl-carrier-protein] reductase (n-C14:1) | H+ + NADPH + 3-oxo-cis-myristol-7-eoyl-[acyl-carrier protein] ⇌ NADP + (R)-3-hydroxy-cis-myristol-7-eoyl-[acyl-carrier protein] | cytosol | 1.1.1.100 | NODE_2_258814_259545 | -
3-hydroxyacyl-[acyl-carrier-protein] dehydratase (n-C14:1) | (R)-3-hydroxy-cis-myristol-7-eoyl-[acyl-carrier protein] → H2O + trans-3-cis-7-myristoleoyl-[acyl-carrier protein] | cytosol | 4.2.1.59, 4.2.1.58, 4.2.1.60, 4.2.1.61 | NODE_1_3491531_3491971 or NODE_2_102143_101628 | -
enoyl-[acyl-carrier-protein] reductase (NADH) (n-C14:1) | H+ + NADH + trans-3-cis-7-myristoleoyl-[acyl-carrier protein] ⇌ NAD + Tetradecenoyl-ACP | cytosol | 1.3.1.9 | NODE_2_508170_507394 | -
3-oxoacyl-[acyl-carrier-protein] synthase (n-C16:1) | H+ + Malonyl-acyl-carrierprotein- + Tetradecenoyl-ACP → CO2 + ACP + 3-oxo-cis-palm-9-eoyl-[acyl-carrier protein] | cytosol | 2.3.1.179, 2.3.1.41 | NODE_1_985295_984135 or NODE_2_260083_261321 | -
3-oxoacyl-[acyl-carrier-protein] reductase (n-C16:1) | H+ + NADPH + 3-oxo-cis-palm-9-eoyl-[acyl-carrier protein] ⇌ NADP + (R)-3-hydroxy-cis-palm-9-eoyl-[acyl-carrier protein] | cytosol | 1.1.1.100 | NODE_2_258814_259545 | -
3-hydroxyacyl-[acyl-carrier-protein] dehydratase (n-C16:1) | (R)-3-hydroxy-cis-palm-9-eoyl-[acyl-carrier protein] → H2O + trans-3-cis-9-palmitoleoyl-[acyl-carrier protein] | cytosol | 4.2.1.59, 4.2.1.58, 4.2.1.60, 4.2.1.61 | NODE_1_3491531_3491971 or NODE_2_102143_101628 | -
enoyl-[acyl-carrier-protein] reductase (NADH) (n-C16:1) | H+ + NADH + trans-3-cis-9-palmitoleoyl-[acyl-carrier protein] ⇌ NAD + Hexadecenoyl-ACP | cytosol | 1.3.1.9 | NODE_2_508170_507394 | -
3-oxoacyl-[acyl-carrier-protein] synthase (n-C18:1) | H+ + Malonyl-acyl-carrierprotein- + Hexadecenoyl-ACP → CO2 + ACP + 3-oxo-cis-vacc-11-enoyl-[acyl-carrier protein] | cytosol | 2.3.1.179, 2.3.1.41 | NODE_1_985295_984135 or NODE_2_260083_261321 | -
3-oxoacyl-[acyl-carrier-protein] reductase (n-C18:1) | H+ + NADPH + 3-oxo-cis-vacc-11-enoyl-[acyl-carrier protein] ⇌ NADP + (R)-3-hydroxy-cis-vacc-11-enoyl-[acyl-carrier protein] | cytosol | 1.1.1.100 | NODE_2_258814_259545 | -
3-hydroxyacyl-[acyl-carrier-protein] dehydratase (n-C18:1) | (R)-3-hydroxy-cis-vacc-11-enoyl-[acyl-carrier protein] → H2O + trans-3-cis-11-vacceoyl-[acyl-carrier protein] | cytosol | 4.2.1.59, 4.2.1.58, 4.2.1.60, 4.2.1.61 | NODE_1_3491531_3491971 or NODE_2_102143_101628 | -
enoyl-[acyl-carrier-protein] reductase (NADH) (n-C18:1) | H+ + NADH + trans-3-cis-11-vacceoyl-[acyl-carrier protein] ⇌ NAD + Octadecenoyl-ACP | cytosol | 1.3.1.9 | NODE_2_508170_507394 | -
b-ketoacyl synthetase (Iso-C14:0) | 12 H+ + 8 NADPH + 4 Malonyl-acyl-carrierprotein- + Iso-C6:0 ACP → 4 H2O + 4 CO2 + 8 NADP + 4 ACP + Iso-C14:0 ACP | cytosol | 2.3.1.179, 2.3.1.41 | NODE_1_985295_984135 or NODE_2_260083_261321 | -
b-ketoacyl synthetase (Iso-C15:0) | 12 H+ + 8 NADPH + 4 Malonyl-acyl-carrierprotein- + Iso-C7:0 ACP → 4 H2O + 4 CO2 + 8 NADP + 4 ACP + iso-C15:0 ACP | cytosol | 2.3.1.179, 2.3.1.41 | NODE_1_985295_984135 or NODE_2_260083_261321 | -
b-ketoacyl synthetase (C15:0) | 15 H+ + 10 NADPH + 5 Malonyl-acyl-carrierprotein- + Fatty Acid (n-C5:0 ACP) → 5 H2O + 5 CO2 + 10 NADP + 5 ACP + pentadecanoyl-ACP (n-C15:0ACP) | cytosol | 2.3.1.179, 2.3.1.41 | NODE_1_985295_984135 or NODE_2_260083_261321 | -
b-ketoacyl synthetase (Iso-C16:0) | 15 H+ + 10 NADPH + 5 Malonyl-acyl-carrierprotein- + Iso-C6:0 ACP → 5 H2O + 5 CO2 + 10 NADP + 5 ACP + Iso-C16:0 ACP | cytosol | 2.3.1.179, 2.3.1.41 | NODE_1_985295_984135 or NODE_2_260083_261321 | -
b-ketoacyl synthetase (C17:0) | 18 H+ + 12 NADPH + 6 Malonyl-acyl-carrierprotein- + Fatty Acid (n-C5:0 ACP) → 6 H2O + 6 CO2 + 12 NADP + 6 ACP + heptadecanoyl-ACP (n-C17:0ACP) | cytosol | 2.3.1.179, 2.3.1.41 | NODE_1_985295_984135 or NODE_2_260083_261321 | -
MALONYL-ACPDECARBOX-RXN | H+ + Malonyl-acyl-carrierprotein- → CO2 + Acetyl-ACP | cytosol | 2.3.1.179, 2.3.1.41 | NODE_1_985295_984135 or NODE_2_260083_261321 | -
Acyl-[acyl-carrier-protein]:malonyl-[acyl-carrier-protein] C-acyltransferase (decarboxylating) | H+ + Malonyl-acyl-carrierprotein- + Acetyl-ACP → CO2 + Acetoacetyl-ACP + ACP | cytosol | 2.3.1.180 | NODE_1_369356_367674 or NODE_1_1658384_1660060 or NODE_1_271583_273154 or NODE_1_3325084_3323534 or NODE_1_985295_984135 or NODE_2_256903_257853 or NODE_2_260083_261321 | -

Genes: NODE_1_369356_367674, NODE_1_1658384_1660060, NODE_1_271583_273154, NODE_1_3325084_3323534, NODE_2_508170_507394, NODE_1_3491531_3491971, NODE_2_102143_101628, NODE_2_258814_259545, NODE_1_985295_984135, NODE_2_256903_257853, NODE_2_260083_261321